Vitamins and Cofactor Biosynthesis in an organism or community that the file does not name
Subsystem of lane121s003984_bin.1.p (franciscozorrilla/soil_auxo), a genome-scale metabolic model of an organism or community that the file does not name. It holds 4 reactions and 2 genes.
The model file names no subsystems; reactions are grouped by the subsystem or pathway that their identifiers have in BiGG, VMH, KEGG or MetaCyc, so a group may be only a fragment of its pathway.

- CoA + H2O -> 2 H+ + Pantetheine 4'-phosphate + Adenosine 3',5'-bisphosphate in the cytosol. Acyl Carrier Protein Synthase (EC 3.6.1.-), encoded by NODE_2_length_907216_cov_128_925318_72. KEGG R10747; MetaNetX MNXR95402.
- 4-Amino-5-hydroxymethyl-2-methylpyrimidine + CTP -> 4-Amino-2-methyl-5-phosphomethylpyrimidine + CDP + H+ in the cytosol. Hydroxymethylpyrimidine kinase (CTP), encoded by NODE_7_length_375619_cov_125_741824_125. MetaNetX MNXR143165.
- 4-Amino-5-hydroxymethyl-2-methylpyrimidine + UTP -> 4-Amino-2-methyl-5-phosphomethylpyrimidine + H+ + UDP in the cytosol. Hydroxymethylpyrimidine kinase (UTP), encoded by NODE_7_length_375619_cov_125_741824_125. MetaNetX MNXR143166.
- 4-Amino-5-hydroxymethyl-2-methylpyrimidine + GTP -> 4-Amino-2-methyl-5-phosphomethylpyrimidine + GDP + H+ in the cytosol. Hydroxymethylpyrimidine kinase (GTP), encoded by NODE_7_length_375619_cov_125_741824_125. MetaNetX MNXR143167.